One subsystem of Ecoli_iAF1260.glc.l3 (cnapy-org/metabolic-pathway-maps), a genome-scale metabolic model of an organism or community that the file does not name: 295 reactions (part 2 of 2).
The model file names no subsystems; reactions are grouped by the subsystem or pathway that their identifiers have in BiGG, VMH, KEGG or MetaCyc, so a group may be only a fragment of its pathway.

- 2 H+ [periplasm] + L-Malate [periplasm] → 2 H+ [cytosol] + L-Malate [cytosol]. Malate transport via proton symport (2 H) (periplasm), no gene assigned.
- D-Mannose 6-phosphate [periplasm] + 2 Phosphate [cytosol] → D-Mannose 6-phosphate [cytosol] + 2 Phosphate [periplasm]. Mannose-6-phosphate transport via phosphate antiport (periplasm), no gene assigned.
- Deoxyinosine [periplasm] + H+ [periplasm] → Deoxyinosine [cytosol] + H+ [cytosol]. deoxyinosine transport in via proton symport (periplasm), no gene assigned.
- 2-tetradecanoyl-sn-glycerol 3-phosphate [periplasm] → 2-tetradecanoyl-sn-glycerol 3-phosphate [cytosol]. _2-Acyl-sn-glycero-3-phosphatidate (n-C14:0) transporter via facilitated diffusion (periplasm), no gene assigned.
- H+ [periplasm] + L-Phenylalanine [periplasm] ⇌ H+ [cytosol] + L-Phenylalanine [cytosol]. L-phenylalanine reversible transport via proton symport (periplasm), no gene assigned.
- ATP [cytosol] + H2O [cytosol] + Phosphatidylglycerophosphate (dihexadecanoyl, n-C16:0) [cytosol] → ADP [cytosol] + H+ [cytosol] + Phosphatidylglycerophosphate (dihexadecanoyl, n-C16:0) [periplasm] + Phosphate [cytosol]. phosphatidylglycerophosphate transport via ABC system (n-C16:0, periplasm), no gene assigned.
- ATP [cytosol] + H2O [cytosol] + L-methionine-R-sulfoxide [periplasm] → ADP [cytosol] + H+ [cytosol] + L-methionine-R-sulfoxide [cytosol] + Phosphate [cytosol]. L-methionine R-oxide transport via ABC system (periplasm), no gene assigned.
- H+ [periplasm] + L-Idonate [periplasm] ⇌ H+ [cytosol] + L-Idonate [cytosol]. L-idonate transport via proton symport, reversible (periplasm) (EC 3.6.3), no gene assigned.
- ATP [cytosol] + H2O [cytosol] + Maltose [periplasm] → ADP [cytosol] + H+ [cytosol] + Maltose [cytosol] + Phosphate [cytosol]. maltose transport via ABC system (periplasm) (EC 3.6.3.19), no gene assigned.
- Deoxyguanosine [periplasm] + H+ [periplasm] → Deoxyguanosine [cytosol] + H+ [cytosol]. deoxyguanosine transport in via proton symport (periplasm), no gene assigned.
- Glycine [periplasm] + H+ [periplasm] → Glycine [cytosol] + H+ [cytosol]. glycine transport in via proton symport (periplasm), no gene assigned.
- D-Galacturonate [periplasm] + H+ [periplasm] ⇌ D-Galacturonate [cytosol] + H+ [cytosol]. D-galacturonate transport via proton symport, reversible (periplasm), no gene assigned.
- Nicotinate [periplasm] → Nicotinate [cytosol]. Nicotinic acid uptake (periplasm), no gene assigned.
- 2-Acyl-sn-glycero-3-phosphoethanolamine (n-C16:0) [periplasm] → 2-Acyl-sn-glycero-3-phosphoethanolamine (n-C16:0) [cytosol]. _2-Acyl-sn-glycero-3-phosphoethanolamine (n-C16:0) transporter via facilitated diffusion (periplasm), no gene assigned.
- L-Ascorbate [periplasm] + Phosphoenolpyruvate [cytosol] → L-ascorbate-6-phosphate [cytosol] + Pyruvate [cytosol]. L-ascorbate transport via PEP:Pyr PTS (periplasm), no gene assigned.
- ATP [cytosol] + H2O [cytosol] + 1,2-dihexadec-9-enoyl-sn-glycerol 3-phosphate [cytosol] → ADP [cytosol] + H+ [cytosol] + 1,2-dihexadec-9-enoyl-sn-glycerol 3-phosphate [periplasm] + Phosphate [cytosol]. phosphatidate transport via ABC system (n-C16:1, periplasm), no gene assigned.
- ATP [cytosol] + H2O [cytosol] + D-Methionine [periplasm] → ADP [cytosol] + H+ [cytosol] + D-Methionine [cytosol] + Phosphate [cytosol]. D-methionine transport via ABC system (periplasm), no gene assigned.
- L-Aspartate [periplasm] + 2 H+ [periplasm] → L-Aspartate [cytosol] + 2 H+ [cytosol]. Aspartate transport via proton symport (2 H) (periplasm), no gene assigned.
- H+ [periplasm] + psicoselysine [periplasm] → H+ [cytosol] + psicoselysine [cytosol]. psicoselysine transport via proton symport (periplasm), no gene assigned.
- Deoxyuridine [periplasm] + H+ [periplasm] → Deoxyuridine [cytosol] + H+ [cytosol]. deoxyuridine transport in via proton symport (periplasm), no gene assigned.
- Galactitol [periplasm] + Phosphoenolpyruvate [cytosol] → Galactitol 1-phosphate [cytosol] + Pyruvate [cytosol]. Galactitol transport via PEP:Pyr PTS (periplasm), no gene assigned.
- ATP [cytosol] + H2O [cytosol] + Spermidine [periplasm] → ADP [cytosol] + H+ [cytosol] + Phosphate [cytosol] + Spermidine [cytosol]. spermidine transport via ABC system (periplasm) (EC 3.6.3.31), no gene assigned.
- ATP [cytosol] + H2O [cytosol] + 1,2-dioctadecanoyl-sn-glycerol 3-phosphate [cytosol] → ADP [cytosol] + H+ [cytosol] + 1,2-dioctadecanoyl-sn-glycerol 3-phosphate [periplasm] + Phosphate [cytosol]. phosphatidate transport via ABC system (n-C18:0, periplasm), no gene assigned.
- 2,3-diaminopropionate [periplasm] + H+ [periplasm] → 2,3-diaminopropionate [cytosol] + H+ [cytosol]. _2,3-diaminopropionate transport in via proton symport, no gene assigned.
- L-Asparagine [periplasm] + ATP [cytosol] + H2O [cytosol] → ADP [cytosol] + L-Asparagine [cytosol] + H+ [cytosol] + Phosphate [cytosol]. L-asparagine transport via ABC system (periplasm), no gene assigned.
- L-Asparagine [periplasm] + H+ [periplasm] ⇌ L-Asparagine [cytosol] + H+ [cytosol]. L-asparagine reversible transport via proton symport (periplasm), no gene assigned.
- ATP [cytosol] + H2O [cytosol] + phosphatidylethanolamine (dihexadecanoyl, n-C16:0) [cytosol] → ADP [cytosol] + H+ [cytosol] + phosphatidylethanolamine (dihexadecanoyl, n-C16:0) [periplasm] + Phosphate [cytosol]. phosphatidylethanolamine transport via ABC system (n-C16:0, periplasm), no gene assigned.
- Choline [periplasm] + H+ [periplasm] → Choline [cytosol] + H+ [cytosol]. choline transport via proton symport (periplasm), no gene assigned.
- 2-Acyl-sn-glycero-3-phosphoethanolamine (n-C14:0) [periplasm] → 2-Acyl-sn-glycero-3-phosphoethanolamine (n-C14:0) [cytosol]. _2-Acyl-sn-glycero-3-phosphoethanolamine (n-C14:0) transporter via facilitated diffusion (periplasm), no gene assigned.
- Glycine betaine [periplasm] + H+ [periplasm] → Glycine betaine [cytosol] + H+ [cytosol]. Glycine betaine transport via proton symport (periplasm), no gene assigned.
- ATP [cytosol] + Glycerophosphoserine [periplasm] + H2O [cytosol] → ADP [cytosol] + Glycerophosphoserine [cytosol] + H+ [cytosol] + Phosphate [cytosol]. sn-glycerol-3-phosphoserine transport via ABC system (periplasm), no gene assigned.
- 2-octadec-11-enoyl-sn-glycerol 3-phosphate [periplasm] → 2-octadec-11-enoyl-sn-glycerol 3-phosphate [cytosol]. _2-Acyl-sn-glycero-3-phosphatidate (n-C18:1) transporter via facilitated diffusion (periplasm), no gene assigned.
- ATP [cytosol] + H2O [cytosol] + KDO(2)-lipid IV(A) [cytosol] → ADP [cytosol] + H+ [cytosol] + KDO(2)-lipid IV(A) [periplasm] + Phosphate [cytosol]. KDO(2)-lipid IV A transport via ABC system (periplasm), no gene assigned.
- Phosphoenolpyruvate [cytosol] + D-Sorbitol [periplasm] → Pyruvate [cytosol] + D-Sorbitol 6-phosphate [cytosol]. D-sorbitol transport via PEP:Pyr PTS (periplasm), no gene assigned.
- ATP [cytosol] + H2O [cytosol] + phosphatidylethanolamine (ditetradecanoyl, n-C14:0) [cytosol] → ADP [cytosol] + H+ [cytosol] + phosphatidylethanolamine (ditetradecanoyl, n-C14:0) [periplasm] + Phosphate [cytosol]. phosphatidylethanolamine transport via ABC system (n-C14:0, periplasm), no gene assigned.
- L-Alanine [periplasm] + H+ [periplasm] → L-Alanine [cytosol] + H+ [cytosol]. L-alanine transport in via proton symport (periplasm), no gene assigned.
- H+ [periplasm] + L-Serine [periplasm] ⇌ H+ [cytosol] + L-Serine [cytosol]. L-serine reversible transport via proton symport (periplasm), no gene assigned.
- 2-Acyl-sn-glycero-3-phosphoglycerol (n-C18:0) [periplasm] → 2-Acyl-sn-glycero-3-phosphoglycerol (n-C18:0) [cytosol]. _2-Acyl-sn-glycero-3-phosphoglycerol (n-C18:0) transporter via facilitated diffusion (periplasm), no gene assigned.
- 2 H+ [periplasm] + D-Malate [periplasm] → 2 H+ [cytosol] + D-Malate [cytosol]. D-Malate transport via proton symport (2 H) (periplasm), no gene assigned.
- Hypoxanthine [periplasm] ⇌ Hypoxanthine [cytosol]. Hypoxanthine transport (periplasm), no gene assigned.
- ATP [cytosol] + H2O [cytosol] + Isethionic acid [periplasm] → ADP [cytosol] + H+ [cytosol] + Isethionic acid [cytosol] + Phosphate [cytosol]. isethionate transport via ABC system (periplasm), no gene assigned.
- ATP [cytosol] + H2O [cytosol] + Phosphatidylglycerol (dioctadecanoyl, n-C18:0) [cytosol] → ADP [cytosol] + H+ [cytosol] + Phosphatidylglycerol (dioctadecanoyl, n-C18:0) [periplasm] + Phosphate [cytosol]. phosphatidylglycerol transport via ABC system (n-C18:0, periplasm), no gene assigned.
- H2O [periplasm] ⇌ H2O [cytosol]. H2O transport via diffusion (periplasm), no gene assigned.
- ATP [cytosol] + Glycine betaine [periplasm] + H2O [cytosol] → ADP [cytosol] + Glycine betaine [cytosol] + H+ [cytosol] + Phosphate [cytosol]. Glycine betaine transport via ABC system (periplasm), no gene assigned.
- ATP [cytosol] + coprogen [periplasm] + H2O [cytosol] → ADP [cytosol] + coprogen [cytosol] + H+ [cytosol] + Phosphate [cytosol]. coprogen transport via ABC system (periplasm), no gene assigned.
- ATP [cytosol] + H2O [cytosol] + 1,2-ditetradecanoyl-sn-glycerol 3-phosphate [cytosol] → ADP [cytosol] + H+ [cytosol] + 1,2-ditetradecanoyl-sn-glycerol 3-phosphate [periplasm] + Phosphate [cytosol]. phosphatidate transport via ABC system (n-C14:0, periplasm), no gene assigned.
- 3-hydroxycinnamic acid [periplasm] + H+ [periplasm] ⇌ 3-hydroxycinnamic acid [cytosol] + H+ [cytosol]. _3-hydroxycinnamic acid transport via proton symport, reversible (periplasm), no gene assigned.
- beta-Alanine [periplasm] + H+ [periplasm] → beta-Alanine [cytosol] + H+ [cytosol]. beta-alanine transport in via proton symport (periplasm), no gene assigned.
- Sodium [periplasm] + L-Serine [periplasm] → Sodium [cytosol] + L-Serine [cytosol]. L-serine via sodium symport (periplasm), no gene assigned.
- 1,2-Diacyl-sn-glycerol (dioctadec-11-enoyl, n-C18:1) [periplasm] → 1,2-Diacyl-sn-glycerol (dioctadec-11-enoyl, n-C18:1) [cytosol]. _1,2 diacylglycerol transport via flipping (periplasm to cytoplasm, n-C18:1), no gene assigned.
- ATP [cytosol] + H2O [cytosol] + L-Proline [periplasm] → ADP [cytosol] + H+ [cytosol] + Phosphate [cytosol] + L-Proline [cytosol]. L-proline transport via ABC system (periplasm), no gene assigned.
- Enterochelin [cytosol] + H+ [periplasm] → Enterochelin [periplasm] + H+ [cytosol]. enterochelin transport (secretion), no gene assigned.
- D-Alanyl-D-alanine [periplasm] + ATP [cytosol] + H2O [cytosol] → ADP [cytosol] + D-Alanyl-D-alanine [cytosol] + H+ [cytosol] + Phosphate [cytosol]. D-alanyl-D-alanine (DalaDala) transport via ABC system (periplasm), no gene assigned.
- ATP [cytosol] + H2O [cytosol] + D-Xylose [periplasm] → ADP [cytosol] + H+ [cytosol] + Phosphate [cytosol] + D-Xylose [cytosol]. D-xylose transport via ABC system (periplasm), no gene assigned.
- Phosphoenolpyruvate [cytosol] + Sucrose [periplasm] → Pyruvate [cytosol] + Sucrose 6-phosphate [cytosol]. sucrose transport via PEP:Pyr  (periplasm), no gene assigned.
- 2-Acyl-sn-glycero-3-phosphoethanolamine (n-C12:0) [periplasm] → 2-Acyl-sn-glycero-3-phosphoethanolamine (n-C12:0) [cytosol]. _2-Acyl-sn-glycero-3-phosphoethanolamine (n-C12:0) transporter via facilitated diffusion (periplasm), no gene assigned.
- D-Galactonate [periplasm] + H+ [periplasm] → D-Galactonate [cytosol] + H+ [cytosol]. D-galactonate transport via proton symport (periplasm), no gene assigned.
- ATP [cytosol] + H2O [cytosol] + Phosphatidylglycerophosphate (dihexadec-9-enoyl, n-C16:1) [cytosol] → ADP [cytosol] + H+ [cytosol] + Phosphatidylglycerophosphate (dihexadec-9-enoyl, n-C16:1) [periplasm] + Phosphate [cytosol]. phosphatidylglycerophosphate transport via ABC system (n-C16:1, periplasm), no gene assigned.
- H+ [periplasm] + S-Methyl-L-methionine [periplasm] → H+ [cytosol] + S-Methyl-L-methionine [cytosol]. S-methylmethionine permease (periplasm), no gene assigned.
- L-Fucose [periplasm] + H+ [periplasm] ⇌ L-Fucose [cytosol] + H+ [cytosol]. L-fucose transport via proton symport (periplasm), no gene assigned.
- H+ [periplasm] + Thymine [cytosol] → H+ [cytosol] + Thymine [periplasm]. thymine transport out via proton antiport (periplasm), no gene assigned.
- ATP [cytosol] + H2O [cytosol] + L-Valine [periplasm] → ADP [cytosol] + H+ [cytosol] + Phosphate [cytosol] + L-Valine [cytosol]. L-valine transport via ABC system (periplasm), no gene assigned.
- H+ [periplasm] + Phenylpropanoate [periplasm] ⇌ H+ [cytosol] + Phenylpropanoate [cytosol]. _3-phenylpropionate transport via proton symport, reversible (periplasm), no gene assigned.
- ATP [cytosol] + H2O [cytosol] + phosphatidylethanolamine (ditetradec-7-enoyl, n-C14:1) [cytosol] → ADP [cytosol] + H+ [cytosol] + phosphatidylethanolamine (ditetradec-7-enoyl, n-C14:1) [periplasm] + Phosphate [cytosol]. phosphatidylethanolamine transport via ABC system (n-C14:1, periplasm), no gene assigned.
- 1,2-Diacyl-sn-glycerol (dihexadecanoyl, n-C16:0) [periplasm] → 1,2-Diacyl-sn-glycerol (dihexadecanoyl, n-C16:0) [cytosol]. _1,2 diacylglycerol transport via flipping (periplasm to cytoplasm, n-C16:0), no gene assigned.
- H+ [periplasm] + Xanthosine [periplasm] ⇌ H+ [cytosol] + Xanthosine [cytosol]. Xanthosine transport via proton symport (periplasm), no gene assigned.
- (S)-Propane-1,2-diol [periplasm] ⇌ (S)-Propane-1,2-diol [cytosol]. (S)-Propane-1,2-diol facilitated transport (periplasm), no gene assigned.
- H+ [periplasm] + D-Xylose [periplasm] → H+ [cytosol] + D-Xylose [cytosol]. D-xylose transport in via proton symport (periplasm), no gene assigned.
- D-Glucosamine [periplasm] + Phosphoenolpyruvate [cytosol] → D-Glucosamine 6-phosphate [cytosol] + Pyruvate [cytosol]. D-glucosamine transport via PEP:Pyr PTS (periplasm), no gene assigned.
- 2-Dehydro-3-deoxy-D-gluconate [periplasm] + H+ [periplasm] ⇌ 2-Dehydro-3-deoxy-D-gluconate [cytosol] + H+ [cytosol]. _2-dehydro-3-deoxy-D-gluconate transport via proton symport, reversible (periplasm), no gene assigned.
- D-Mannitol [periplasm] + Phosphoenolpyruvate [cytosol] → D-Mannitol 1-phosphate [cytosol] + Pyruvate [cytosol]. mannitol transport via PEP:Pyr PTS (periplasm), no gene assigned.
- Urea [periplasm] ⇌ Urea [cytosol]. Urea transport via facilitate diffusion (periplasm), no gene assigned.
- Hydrogen sulfide [cytosol] → Hydrogen sulfide [periplasm]. h2s transport (periplasm), no gene assigned.
- ATP [cytosol] + H2O [cytosol] + Phosphatidylglycerol (ditetradec-7-enoyl, n-C14:1) [cytosol] → ADP [cytosol] + H+ [cytosol] + Phosphatidylglycerol (ditetradec-7-enoyl, n-C14:1) [periplasm] + Phosphate [cytosol]. phosphatidylglycerol transport via ABC system (n-C14:1, periplasm), no gene assigned.
- Glycine [periplasm] + Sodium [periplasm] → Glycine [cytosol] + Sodium [cytosol]. glycine transport in via sodium symport (periplasm), no gene assigned.
- ATP [cytosol] + H2O [cytosol] + 1,2-ditetradec-7-enoyl-sn-glycerol 3-phosphate [cytosol] → ADP [cytosol] + H+ [cytosol] + 1,2-ditetradec-7-enoyl-sn-glycerol 3-phosphate [periplasm] + Phosphate [cytosol]. phosphatidate transport via ABC system (n-C14:1, periplasm), no gene assigned.
- Glycolate [periplasm] + Sodium [periplasm] → Glycolate [cytosol] + Sodium [cytosol]. glycolate transport via sodium symport (periplasm), no gene assigned.
- NMN [periplasm] → NMN [cytosol]. NMN permease (periplasm), no gene assigned.
- ATP [cytosol] + L-Carnitine [periplasm] + H2O [cytosol] → ADP [cytosol] + L-Carnitine [cytosol] + H+ [cytosol] + Phosphate [cytosol]. L-carnitine transport via ABC system (periplasm), no gene assigned.
- ATP [cytosol] + H2O [cytosol] + L-Isoleucine [periplasm] → ADP [cytosol] + H+ [cytosol] + L-Isoleucine [cytosol] + Phosphate [cytosol]. L-isoleucine transport via ABC system (periplasm), no gene assigned.
- D-Fructose 6-phosphate [periplasm] + 2 Phosphate [cytosol] → D-Fructose 6-phosphate [cytosol] + 2 Phosphate [periplasm]. Fructose-6-phosphate transport via phosphate antiport (periplasm), no gene assigned.
- N-Acetyl-D-mannosamine [periplasm] + Phosphoenolpyruvate [cytosol] → N-Acetyl-D-mannosamine 6-phosphate [cytosol] + Pyruvate [cytosol]. N-acetyl-D-mannosamine transport via PTS  (periplasm), no gene assigned.
- Ethanol [periplasm] + H+ [periplasm] ⇌ Ethanol [cytosol] + H+ [cytosol]. ethanol reversible transport via proton symport (periplasm), no gene assigned.
- ATP [cytosol] + butanesulfonate [periplasm] + H2O [cytosol] → ADP [cytosol] + butanesulfonate [cytosol] + H+ [cytosol] + Phosphate [cytosol]. butanesulfonate transport via ABC system (periplasm), no gene assigned.
- D-Fructose [periplasm] + Phosphoenolpyruvate [cytosol] → D-Fructose 1-phosphate [cytosol] + Pyruvate [cytosol]. D-fructose transport via PEP:Pyr PTS (periplasm), no gene assigned.
- N-Acetyl-D-glucosamine [periplasm] + Phosphoenolpyruvate [cytosol] → N-Acetyl-D-glucosamine 6-phosphate [cytosol] + Pyruvate [cytosol]. N-Acetyl-D-glucosamine transport via PEP:Pyr PTS  (periplasm), no gene assigned.
- H+ [periplasm] + L-Tyrosine [periplasm] ⇌ H+ [cytosol] + L-Tyrosine [cytosol]. L-tyrosine reversible transport via proton symport (periplasm), no gene assigned.
- D-Gluconate [periplasm] + H+ [periplasm] ⇌ D-Gluconate [cytosol] + H+ [cytosol]. D-gluconate transport via proton symport, reversible (periplasm), no gene assigned.
- ATP [cytosol] + D-Galactose [periplasm] + H2O [cytosol] → ADP [cytosol] + D-Galactose [cytosol] + H+ [cytosol] + Phosphate [cytosol]. D-galactose transport via ABC system (periplasm) (EC 3.6.3.17), no gene assigned.
- H2 [periplasm] ⇌ H2 [cytosol]. hydrogen transport diffusion (periplasm), no gene assigned.
- H+ [periplasm] + Xanthine [periplasm] → H+ [cytosol] + Xanthine [cytosol]. xanthine transport in via proton symport (periplasm), no gene assigned.
- arsenite [cytosol] + ATP [cytosol] + H2O [cytosol] → ADP [cytosol] + arsenite [periplasm] + H+ [cytosol] + Phosphate [cytosol]. arsenite efflux via ATP hydrolysis (periplasm) (EC 3.6.3.16), no gene assigned.
- ATP [cytosol] + H2O [cytosol] + Phosphatidylglycerophosphate (dioctadecanoyl, n-C18:0) [cytosol] → ADP [cytosol] + H+ [cytosol] + Phosphatidylglycerophosphate (dioctadecanoyl, n-C18:0) [periplasm] + Phosphate [cytosol]. phosphatidylglycerophosphate transport via ABC system (n-C18:0, periplasm), no gene assigned.
- Adenine [periplasm] + H+ [periplasm] ⇌ Adenine [cytosol] + H+ [cytosol]. adenine transport via proton symport (reversible) (periplasm), no gene assigned.
- ATP [cytosol] + H2O [cytosol] + phosphatidylethanolamine (dioctadecanoyl, n-C18:0) [cytosol] → ADP [cytosol] + H+ [cytosol] + phosphatidylethanolamine (dioctadecanoyl, n-C18:0) [periplasm] + Phosphate [cytosol]. phosphatidylethanolamine transport via ABC system (n-C18:0, periplasm), no gene assigned.
- ATP [cytosol] + H2O [cytosol] + Phosphatidylglycerophosphate (dioctadec-11-enoyl, n-C18:1) [cytosol] → ADP [cytosol] + H+ [cytosol] + Phosphatidylglycerophosphate (dioctadec-11-enoyl, n-C18:1) [periplasm] + Phosphate [cytosol]. phosphatidylglycerophosphate transport via ABC system (n-C18:1, periplasm), no gene assigned.
- 2-hexadec-9-enoyl-sn-glycerol 3-phosphate [periplasm] → 2-hexadec-9-enoyl-sn-glycerol 3-phosphate [cytosol]. _2-Acyl-sn-glycero-3-phosphatidate (n-C16:1) transporter via facilitated diffusion (periplasm), no gene assigned.
- L-Alanine [periplasm] + ATP [cytosol] + H2O [cytosol] → ADP [cytosol] + L-Alanine [cytosol] + H+ [cytosol] + Phosphate [cytosol]. L-alanine transport via ABC system (periplasm), no gene assigned.
- O-Acetyl-L-serine [cytosol] → O-Acetyl-L-serine [periplasm]. O-Acetyl-L-serine export via facilitated transport, no gene assigned.
- 3 H+ [periplasm] + L-Malate [periplasm] → 3 H+ [cytosol] + L-Malate [cytosol]. Malate transport via proton symport (3 H) (periplasm), no gene assigned.
- (R)-Glycerate [periplasm] + H+ [periplasm] ⇌ (R)-Glycerate [cytosol] + H+ [cytosol]. D-glycerate transport via proton symport, reversible (periplasm), no gene assigned.
- Fumarate [periplasm] + 2 H+ [periplasm] → Fumarate [cytosol] + 2 H+ [cytosol]. Fumarate transport via proton symport (2 H) (periplasm), no gene assigned.
- H2O [cytosol] + NMN [periplasm] → H+ [cytosol] + Nicotinamide [cytosol] + alpha-D-Ribose 5-phosphate [cytosol]. NMN transport via NMN glycohydrolase (periplasm) (EC 3.2.2.14), no gene assigned.
- D-Alanine [periplasm] + H+ [periplasm] → D-Alanine [cytosol] + H+ [cytosol]. D-alanine transport in via proton symport (periplasm), no gene assigned.
- Aerobactin [periplasm] + ATP [cytosol] + H2O [cytosol] → ADP [cytosol] + Aerobactin [cytosol] + H+ [cytosol] + Phosphate [cytosol]. aerobactin transport via ABC system (periplasm), no gene assigned.
- D-Galactarate [periplasm] + H+ [periplasm] ⇌ D-Galactarate [cytosol] + H+ [cytosol]. D-galactarte transport via proton symport, reversible (periplasm), no gene assigned.
- Acetoacetate [periplasm] + H+ [periplasm] ⇌ Acetoacetate [cytosol] + H+ [cytosol]. acetoacetate transport via proton symport  (periplasm), no gene assigned.
- ATP [cytosol] + H2O [cytosol] + L-Leucine [periplasm] → ADP [cytosol] + H+ [cytosol] + L-Leucine [cytosol] + Phosphate [cytosol]. L-leucine transport via ABC system (periplasm), no gene assigned.
- myo-Inositol [periplasm] + Sodium [periplasm] → myo-Inositol [cytosol] + Sodium [cytosol]. Na+/myo-inositol symporter (periplasm), no gene assigned.
- ATP [cytosol] + H2O [cytosol] + Phosphatidylglycerol (ditetradecanoyl, n-C14:0) [cytosol] → ADP [cytosol] + H+ [cytosol] + Phosphatidylglycerol (ditetradecanoyl, n-C14:0) [periplasm] + Phosphate [cytosol]. phosphatidylglycerol transport via ABC system (n-C14:0, periplasm), no gene assigned.
- ATP [cytosol] + H2O [cytosol] + Phosphatidylglycerophosphate (didodecanoyl, n-C12:0) [cytosol] → ADP [cytosol] + H+ [cytosol] + Phosphatidylglycerophosphate (didodecanoyl, n-C12:0) [periplasm] + Phosphate [cytosol]. phosphatidylglycerophosphate transport via ABC system (n-C12:0, periplasm), no gene assigned.
- ATP [cytosol] + D-Cysteine [periplasm] + H2O [cytosol] → ADP [cytosol] + D-Cysteine [cytosol] + H+ [cytosol] + Phosphate [cytosol]. D-cysteine uptake via ABC system (periplasm), no gene assigned.
- ATP [cytosol] + H2O [cytosol] + Phosphatidylglycerol (dihexadec-9-enoyl, n-C16:1) [cytosol] → ADP [cytosol] + H+ [cytosol] + Phosphatidylglycerol (dihexadec-9-enoyl, n-C16:1) [periplasm] + Phosphate [cytosol]. phosphatidylglycerol transport via ABC system (n-C16:1, periplasm), no gene assigned.
- H+ [periplasm] + L-Xylulose [periplasm] → H+ [cytosol] + L-Xylulose [cytosol]. L-xylulose transport in via proton symport (periplasm), no gene assigned.
- ATP [cytosol] + Cob(I)alamin [periplasm] + H2O [cytosol] → ADP [cytosol] + Cob(I)alamin [cytosol] + H+ [cytosol] + Phosphate [cytosol]. Cob(1)alamin transport via ABC system (periplasm) (EC 3.6.3.33), no gene assigned.
- Cyanate [periplasm] + H+ [periplasm] → Cyanate [cytosol] + H+ [cytosol]. Cyanate transport via proton symport (periplasm), no gene assigned.
- D-Allose [periplasm] + ATP [cytosol] + H2O [cytosol] → ADP [cytosol] + D-Allose [cytosol] + H+ [cytosol] + Phosphate [cytosol]. D-allose transport via ABC system (periplasm), no gene assigned.
- Sodium [periplasm] + L-Proline [periplasm] → Sodium [cytosol] + L-Proline [cytosol]. Na+/Proline-L symporter (periplasm), no gene assigned.
- ATP [cytosol] + H2O [cytosol] + L-Methionine Sulfoxide [periplasm] → ADP [cytosol] + H+ [cytosol] + L-Methionine Sulfoxide [cytosol] + Phosphate [cytosol]. L-methionine S-oxide transport via ABC system (periplasm), no gene assigned.
- ATP [cytosol] + H2O [cytosol] + methanesulfonate [periplasm] → ADP [cytosol] + H+ [cytosol] + methanesulfonate [cytosol] + Phosphate [cytosol]. methanesulfonate transport via ABC system (periplasm), no gene assigned.
- ATP [cytosol] + H2O [cytosol] + Phosphatidylglycerol (didodecanoyl, n-C12:0) [cytosol] → ADP [cytosol] + H+ [cytosol] + Phosphatidylglycerol (didodecanoyl, n-C12:0) [periplasm] + Phosphate [cytosol]. phosphatidylglycerol transport via ABC system (n-C12:0, periplasm), no gene assigned.
- L-Arabinose [periplasm] + H+ [periplasm] ⇌ L-Arabinose [cytosol] + H+ [cytosol]. L-arabinose transport via proton symport (periplasm), no gene assigned.
- L-Arabinose [cytosol] + H+ [periplasm] → L-Arabinose [periplasm] + H+ [cytosol]. L-arabinose transport via proton antiport (periplasm), no gene assigned.
- L-Arabinose [periplasm] + ATP [cytosol] + H2O [cytosol] → ADP [cytosol] + L-Arabinose [cytosol] + H+ [cytosol] + Phosphate [cytosol]. L-arabinose transport via ABC system (periplasm) (EC 3.6.3.17), no gene assigned.
- D-Carnitine [periplasm] + H+ [periplasm] ⇌ D-Carnitine [cytosol] + H+ [cytosol]. D-carnitine outward transport (H+ antiport), no gene assigned.
- L-Carnitine [periplasm] + D-Carnitine [cytosol] → L-Carnitine [cytosol] + D-Carnitine [periplasm]. L-carnitine/D-carnitine antiporter (periplasm), no gene assigned.
- ATP [cytosol] + D-Carnitine [periplasm] + H2O [cytosol] → ADP [cytosol] + D-Carnitine [cytosol] + H+ [cytosol] + Phosphate [cytosol]. D-carnitine transport via ABC system (periplasm), no gene assigned.
- ATP [cytosol] + Reduced glutathione [cytosol] + H2O [cytosol] → ADP [cytosol] + Reduced glutathione [periplasm] + H+ [cytosol] + Phosphate [cytosol]. glutathione export via ABC system (cytoplasm to periplasm), no gene assigned.
- ATP [cytosol] + Reduced glutathione [periplasm] + H2O [cytosol] → ADP [cytosol] + Reduced glutathione [cytosol] + H+ [cytosol] + Phosphate [cytosol]. Reduced glutathione via ABC system (periplasm), no gene assigned.
- H+ [periplasm] + L-Lysine [periplasm] → H+ [cytosol] + L-Lysine [cytosol]. L-lysine transport in via proton symport (periplasm), no gene assigned.
- H+ [periplasm] + L-Lysine [cytosol] → H+ [cytosol] + L-Lysine [periplasm]. L-lysine transport out via proton antiport (cytoplasm to periplasm), no gene assigned.
- ATP [cytosol] + H2O [cytosol] + L-Lysine [periplasm] → ADP [cytosol] + H+ [cytosol] + L-Lysine [cytosol] + Phosphate [cytosol]. L-lysine transport via ABC system (periplasm) (EC 3.6.3.21), no gene assigned.
- 1,5-Diaminopentane [cytosol] + H+ [periplasm] + L-Lysine [periplasm] → 1,5-Diaminopentane [periplasm] + H+ [cytosol] + L-Lysine [cytosol]. Lysine/Cadaverine antiporter (periplasm), no gene assigned.
- L-Cysteine [cytosol] → L-Cysteine [periplasm]. L-cysteine export via facilitated transport, no gene assigned.
- ATP [cytosol] + L-Cysteine [periplasm] + H2O [cytosol] → ADP [cytosol] + L-Cysteine [cytosol] + H+ [cytosol] + Phosphate [cytosol]. L-cysteine uptake via ABC system (periplasm) (EC 3.6.3.21), no gene assigned.
- ATP [cytosol] + L-Cysteine [cytosol] + H2O [cytosol] → ADP [cytosol] + L-Cysteine [periplasm] + H+ [cytosol] + Phosphate [cytosol]. L-cysteine export via ABC system (cytoplasm to periplasm) (EC 3.6.3.21), no gene assigned.
- H+ [periplasm] + Lactose [periplasm] ⇌ H+ [cytosol] + Lactose [cytosol]. Lactose transport via proton symport (periplasm), no gene assigned.
- H+ [periplasm] + Lactose [cytosol] → H+ [cytosol] + Lactose [periplasm]. Lactose transport via proton aniport (periplasm), no gene assigned.
- Formate [periplasm] + H+ [periplasm] → Formate [cytosol] + H+ [cytosol]. formate transport via proton symport (uptake only, periplasm), no gene assigned.
- Formate [cytosol] → Formate [periplasm]. formate transport via diffusion (cytoplasm to periplasm), no gene assigned.
- H+ [periplasm] + Indole [periplasm] ⇌ H+ [cytosol] + Indole [cytosol]. Indole transport via proton symport, reversible (periplasm), no gene assigned.
- H+ [cytosol] + Indole [cytosol] → H+ [periplasm] + Indole [periplasm]. Indole transport via proton symport, irreversible (periplasm), no gene assigned.
- H+ [periplasm] + Melibiose [periplasm] → H+ [cytosol] + Melibiose [cytosol]. melibiose transport in via symport (periplasm), no gene assigned.
- H+ [periplasm] + Melibiose [cytosol] → H+ [cytosol] + Melibiose [periplasm]. melibiose transport in via antiport (periplasm), no gene assigned.
- H+ [periplasm] + L-Threonine [cytosol] → H+ [cytosol] + L-Threonine [periplasm]. L-threonine efflux transport via proton antiport (periplasm), no gene assigned.
- Sodium [periplasm] + L-Threonine [periplasm] → Sodium [cytosol] + L-Threonine [cytosol]. L-threonine  via sodium symport (periplasm), no gene assigned.
- H+ [periplasm] + L-Threonine [periplasm] ⇌ H+ [cytosol] + L-Threonine [cytosol]. L-threonine reversible transport via proton symport (periplasm), no gene assigned.
- ATP [cytosol] + H2O [cytosol] + L-Threonine [periplasm] → ADP [cytosol] + H+ [cytosol] + Phosphate [cytosol] + L-Threonine [cytosol]. L-threonine transport via ABC system (periplasm), no gene assigned.

Subsystem: Transport, Inner Membrane